SRR9206083.asm1 (Gibbons-Lab/2021_microbiome_course_data): Valine, leucine, and isoleucine metabolism
Organism: an organism or community that the file does not name
21 reactions and 21 genes.
The model file names no subsystems; reactions are grouped by the subsystem or pathway that their identifiers have in BiGG, VMH, KEGG or MetaCyc, so a group may be only a fragment of its pathway.

- (R)-2,3-Dihydroxy-3-methylbutanoate → 3-Methyl-2-oxobutanoate + H2O in the cytosol. Dihydroxy-acid dehydratase (2,3-dihydroxy-3-methylbutanoate) (EC 4.2.1.9), encoded by k141_54_244.
- 3-Methyl-2-oxobutanoate + Acetyl-CoA + H2O → 3-Carboxy-3-hydroxy-4-methylpentanoate + CoA + H+ in the cytosol. 2-isopropylmalate synthase (EC 2.3.3.13), encoded by k141_29_55 or k141_29_58.
- 2-Isopropylmaleate + H2O ⇌ 3-Carboxy-3-hydroxy-4-methylpentanoate in the cytosol. 2-isopropylmalate hydratase (EC 4.2.1.33), encoded by k141_29_56 or k141_29_57 or (k141_29_56 and k141_29_57).
- 2-Oxoglutarate + L-Valine ⇌ 3-Methyl-2-oxobutanoate + L-Glutamate in the cytosol. Valine transaminase (EC 2.6.1.42, 2.6.1.6), encoded by k141_108_29 or k141_8_59.
- 3-Methyl-2-oxobutanoate + L-Alanine ⇌ Pyruvate + L-Valine in the cytosol. Valine-pyruvate aminotransferase (EC 2.6.1.66), encoded by k141_124_32.
- 2-Oxobutanoate + H+ + Pyruvate → (S)-2-Aceto-2-hydroxybutanoate + CO2 in the cytosol. 2-aceto-2-hydroxybutanoate synthase (EC 2.2.1.6), encoded by k141_29_18 or k141_54_243 or k141_62_47 or k141_70_21 or (k141_29_18 and k141_62_47) or (k141_54_243 and k141_62_47).
- (S)-2-Aceto-2-hydroxybutanoate + H+ + NADPH ⇌ (R)-2,3-Dihydroxy-3-methylpentanoate + NADP+ in the cytosol. Ketol-acid reductoisomerase (2-Acetolactate) (EC 1.1.1.86), encoded by k141_54_240.
- (R)-2,3-Dihydroxy-3-methylpentanoate → (S)-3-Methyl-2-oxopentanoate + H2O in the cytosol. Dihydroxy-acid dehydratase (2,3-dihydroxy-3-methylpentanoate) (EC 4.2.1.9), encoded by k141_54_244.
- 2-Oxoglutarate + L-Isoleucine ⇌ (S)-3-Methyl-2-oxopentanoate + L-Glutamate in the cytosol. Isoleucine transaminase (EC 2.6.1.42), encoded by k141_8_59.
- 2-Oxoglutarate + L-Leucine ⇌ 4-Methyl-2-oxopentanoate + L-Glutamate in the cytosol. Leucine transaminase (EC 2.6.1.42, 2.6.1.6, 2.6.1.67), encoded by k141_8_59.
- 4-Methyl-2-oxopentanoate + L-Glutamate → 2-Oxoglutarate + L-Leucine in the cytosol. Leucine transaminase (irreversible) (EC 2.6.1.42, 2.6.1.6, 2.6.1.67), encoded by k141_8_101.
- H+ + 2 Pyruvate → (S)-2-Acetolactate + CO2 in the cytosol. Acetolactate synthase (EC 2.2.1.6), encoded by k141_29_18 or k141_54_243 or k141_62_47 or k141_70_21 or (k141_29_18 and k141_62_47) or (k141_54_243 and k141_62_47).
- (R)-2,3-Dihydroxy-3-methylbutanoate + NADP+ ⇌ (S)-2-Acetolactate + H+ + NADPH in the cytosol. Ketol-acid reductoisomerase (2,3-dihydroxy-3-methylbutanoate) (EC 1.1.1.383, 1.1.1.86), encoded by k141_54_240.
- 2 methylbutyraldehyde + NADH ⇌ H+ + Isobutanol + NAD+ in the cytosol. IBHH, encoded by k141_112_273.
- 3-Carboxy-2-hydroxy-4-methylpentanoate + NAD+ → 3-Carboxy-4-methyl-2-oxopentanoate + H+ + NADH in the cytosol. 3-isopropylmalate dehydrogenase (EC 1.1.1.85), encoded by k141_29_54 or k141_54_237.
- 3-Carboxy-4-methyl-2-oxopentanoate + H+ → 4-Methyl-2-oxopentanoate + CO2 in the cytosol. 2-Oxo-4-methyl-3-carboxypentanoate decarboxylation (EC 1.1.1.85), encoded by k141_29_54 or k141_54_237 (can also be spontaneous).
- 3-Carboxy-2-hydroxy-4-methylpentanoate ⇌ 2-Isopropylmaleate + H2O in the cytosol. 3-isopropylmalate dehydratase (EC 4.2.1.33), encoded by k141_29_56 or k141_29_57 or (k141_29_56 and k141_29_57).
- 3-Methylbutanoic acid + ATP + CoA → AMP + Isovaleryl-CoA + Diphosphate in the cytosol. Isovaleryl CoA synthetase, encoded by k141_101_23.
- FAD + 2-methylbutanoyl-CoA → Trans-2-Methylbut-2-enoyl-CoA + FADH2 + 4 H+ in the cytosol. MB2CFO, encoded by k141_29_3.
- L-Threonine → 2-Oxobutanoate + Ammonium in the cytosol. L-threonine deaminase (EC 4.3.1.19), encoded by k141_22_20 or k141_54_243 or k141_85_48.
- 2-Oxobutanoate + Hydroxy ethyl Thiamin diphosphate → (S)-2-Aceto-2-hydroxybutanoate + Thiamine diphosphate in the cytosol. Isoleucine biosynthesi step i, encoded by k141_54_243.

Genes: k141_29_18, k141_54_243, k141_62_47, k141_70_21, k141_54_244, k141_112_273, k141_8_59, k141_29_54, k141_54_237, k141_29_56, k141_29_57, k141_29_55, k141_29_58, k141_101_23, k141_54_240, k141_8_101, k141_29_3, k141_22_20, k141_85_48, k141_108_29, k141_124_32